One subsystem of Path2Models BMID000000141557, a genome-scale metabolic model of Coraliomargarita akajimensis (strain DSM 45221 / IAM 15411 / JCM 23193 / KCTC 12865): 3 reactions and 5 genes.
The model assigns no subsystems; reactions are grouped by the KEGG pathway of their KEGG reaction, so a group may be only a fragment of its pathway. Arrows are two-way because the pipeline did not curate directions.

reaction | equation | compartment | EC | gene rule | PMID
(R)-Pantoate:beta-alanine ligase (AMP-forming) | H(+) + diphosphate(3-) + AMP + (R)-pantothenate ⇌ beta-alanine zwitterion + ATP + (R)-pantoate | intracellular | 6.3.2.1 | Caka_2233 or MetaCyc_GI4D_2274_MONOMER | -
L-aspartate 1-carboxy-lyase (beta-alanine-forming) | H(+) + L-aspartate(1-) ⇌ CO(2) + beta-alanine zwitterion | intracellular | 4.1.1.11, 4.1.1.15 | Caka_2406 or MetaCyc_GI4D_2448_MONOMER | -
S-adenosylmethioninamine:spermidine 3-aminopropyltransferase | H(+) + 5'-S-methyl-5'-thioadenosine + spermine(4+) ⇌ spermidine(3+) + S-adenosylmethioninaminium | intracellular | 2.5.1.16, 2.5.1.22 | MetaCyc_GI4D_1383_MONOMER | -

Subsystem: beta-Alanine metabolism